# Cardiolipin Biosynthesis CL(12:0/a-13:0/i-13:0/16:0) (SMP0266306)

Organism: Mus musculus
Category: Metabolite Pathway / Metabolic

## Summary
Cardiolipin (CL) is an important component of the inner mitochondrial membrane where it constitutes about 20% of the total lipid composition. It is essential for the optimal function of numerous enzymes that are involved in mitochondrial energy metabolism (Wikipedia). Cardiolipin biosynthesis occurs mainly in the mitochondria, but there also exists an alternative synthesis route for CDP-diacylglycerol that takes place in the endoplasmic reticulum. This second route may supplement this pathway. All membrane-localized enzymes are coloured dark green in the image. First, dihydroxyacetone phosphate (or glycerone phosphate) from glycolysis is used by the cytosolic enzyme glycerol-3-phosphate dehydrogenase [NAD(+)] to synthesize sn-glycerol 3-phosphate. Second, the mitochondrial outer membrane enzyme glycerol-3-phosphate acyltransferase esterifies an acyl-group to the sn-1 position of sn-glycerol 3-phosphate to form 1-acyl-sn-glycerol 3-phosphate (lysophosphatidic acid or LPA). Third, the enzyme 1-acyl-sn-glycerol-3-phosphate acyltransferase converts LPA into phosphatidic acid (PA or 1,2-diacyl-sn-glycerol 3-phosphate) by esterifying an acyl-group to the sn-2 position of the glycerol backbone. PA is then transferred to the inner mitochondrial membrane to continue cardiolipin synthesis. Fourth, magnesium-dependent phosphatidate cytidylyltransferase catalyzes the conversion of PA into CDP-diacylglycerol. Fifth, CDP-diacylglycerol--glycerol-3-phosphate 3-phosphatidyltransferase synthesizes phosphatidylglycerophosphate (PGP). Sixth, phosphatidylglycerophosphatase and protein-tyrosine phosphatase dephosphorylates PGP to form phosphatidylglycerol (PG). Last, cardiolipin synthase catalyzes the synthesis of cardiolipin by transferring a phosphatidyl group from a second CDP-diacylglycerol to PG. It requires a divalent metal cation cofactor.

## References
PMID 3027100, PMID 3755721, PMID 3015943, PMID 1721057, PMID 16682971, PMID 16141072